Cardiolipin Biosynthesis CL(i-14:0/a-15:0/i-24:0/i-20:0) (SMP0061475, PW062427)

Organism: Homo sapiens
Category: Disease

Description:
Cardiolipin (CL) is an important component of the inner mitochondrial membrane where it constitutes about 20% of the total lipid composition. It is essential for the optimal function of numerous enzymes that are involved in mitochondrial energy metabolism. (Wikipedia) Cardiolipin biosynthesis occurs mainly in the mitochondria, but there also exists an alternative synthesis route for CDP-diacylglycerol that takes place in the endoplasmic reticulum. This second route may supplement this pathway. All membrane-localized enzymes are coloured dark green in the image. First, dihydroxyacetone phosphate (or glycerone phosphate) from glycolysis is used by the cytosolic enzyme glycerol-3-phosphate dehydrogenase [NAD(+)] to synthesize sn-glycerol 3-phosphate. Second, the mitochondrial outer membrane enzyme glycerol-3-phosphate acyltransferase esterifies an acyl-group to the sn-1 position of sn-glycerol 3-phosphate to form 1-acyl-sn-glycerol 3-phosphate (lysophosphatidic acid or LPA). Third, the enzyme 1-acyl-sn-glycerol-3-phosphate acyltransferase converts LPA into phosphatidic acid (PA or 1,2-diacyl-sn-glycerol 3-phosphate) by esterifying an acyl-group to the sn-2 position of the glycerol backbone. PA is then transferred to the inner mitochondrial membrane to continue cardiolipin synthesis. Fourth, magnesium-dependent phosphatidate cytidylyltransferase catalyzes the conversion of PA into CDP-diacylglycerol. Fifth, CDP-diacylglycerol--glycerol-3-phosphate 3-phosphatidyltransferase synthesizes phosphatidylglycerophosphate (PGP). Sixth, phosphatidylglycerophosphatase and protein-tyrosine phosphatase dephosphorylates PGP to form phosphatidylglycerol (PG). Last, cardiolipin synthase catalyzes the synthesis of cardiolipin by transferring a phosphatidyl group from a second CDP-diacylglycerol to PG. It requires a divalent metal cation cofactor. Newly synthesized cardiolipins undergo remodeling, a process carried out by the enzyme tafazzin. A mutated tafazzin gene disrupts this post-synthetic remodeling and causes Barth syndrome (BTHS), an X-linked human disease (PMID: 16973164). BTHS patients seem to lack acyl specificity and consequently, many potential cardiolipin species can exist (PMID: 16226238).

Reactions and transport:
1. NADH + Dihydroxyacetone phosphate + Hydrogen Ion => NAD + Glycerol 3-phosphate; catalysed by Glycerol-3-phosphate dehydrogenase [NAD(+)], cytoplasmic (GPD1)
2. Isotetradecanoyl-CoA + Glycerol 3-phosphate => Coenzyme A + LPA(i-14:0/0:0); catalysed by Glycerol-3-phosphate acyltransferase 1, mitochondrial (GPAM)
3. LPA(i-14:0/0:0) + Anteisopentadecanoyl-CoA => Coenzyme A + PA(i-14:0/a-15:0); catalysed by 1-acyl-sn-glycerol-3-phosphate acyltransferase epsilon (AGPAT5)
4. Cytidine triphosphate + PA(i-14:0/a-15:0) => CDP-DG(i-14:0/a-15:0) + Pyrophosphate; catalysed by Phosphatidate cytidylyltransferase 2 (CDS2); EC 2.7.7.41
5. CDP-DG(i-14:0/a-15:0) + Glycerol 3-phosphate => Cytidine monophosphate + PGP(i-14:0/a-15:0); catalysed by CDP-diacylglycerol--glycerol-3-phosphate 3-phosphatidyltransferase, mitochondrial (PGS1); EC 2.7.8.5
6. Water + PGP(i-14:0/a-15:0) => PG(i-14:0/a-15:0) + Phosphate; catalysed by Phosphatidylglycerophosphatase and protein-tyrosine phosphatase 1 (PTPMT1)
7. CDP-DG(i-24:0/i-20:0) + PG(i-14:0/a-15:0) => Cytidine monophosphate + CL(i-14:0/a-15:0/i-24:0/i-20:0); catalysed by Cardiolipin synthase (CRLS1)

Linked pathways:
Glycolysis via Dihydroxyacetone phosphate

Proteins:
Phosphatidate cytidylyltransferase 2 (CDS2, O95674); Cardiolipin synthase (CRLS1, Q9UJA2); CDP-diacylglycerol--glycerol-3-phosphate 3-phosphatidyltransferase, mitochondrial (PGS1, Q32NB8); Glycerol-3-phosphate acyltransferase 1, mitochondrial (GPAM, Q9HCL2); Glycerol-3-phosphate dehydrogenase [NAD(+)], cytoplasmic (GPD1, P21695); Phosphatidylglycerophosphatase and protein-tyrosine phosphatase 1 (PTPMT1, Q8WUK0); 1-acyl-sn-glycerol-3-phosphate acyltransferase epsilon (AGPAT5, Q9NUQ2)

Metabolites:
Anteisopentadecanoyl-CoA; CDP-DG(i-14:0/a-15:0); CDP-DG(i-24:0/i-20:0); CL(i-14:0/a-15:0/i-24:0/i-20:0); Coenzyme A; Cytidine monophosphate; Cytidine triphosphate; Dihydroxyacetone phosphate; Glycerol 3-phosphate; Hydrogen Ion; Isotetradecanoyl-CoA; LPA(i-14:0/0:0); NAD; NADH; PA(i-14:0/a-15:0); PG(i-14:0/a-15:0); PGP(i-14:0/a-15:0); Phosphate; Pyrophosphate; Water

References:
PMID 16678169, PMID 21173190, PMID 22409430, PMID 18238778, PMID 16460752, PMID 24549054, PMID 7772607, PMID 14702039, PMID 17974005